One subsystem of EMBL GEMs Rubrobacter xylanophilus DSM 9941, a genome-scale metabolic model of Rubrobacter xylanophilus DSM 9941: 6 reactions and 4 genes.
The model file names no subsystems; reactions are grouped by the subsystem or pathway that their identifiers have in BiGG, VMH, KEGG or MetaCyc, so a group may be only a fragment of its pathway.

reaction | equation | compartment | EC | gene rule | PMID
Acetyl CoA C acyltransferase  decanoyl CoA | Acetyl-CoA + Decanoyl CoA <-> 3-Oxododecanoyl-CoA + Coenzyme A | cytosol | 2.3.1.16 | WP_011565016.1 | -
Acetyl CoA C acyltransferase  dodecanoyl CoA | Acetyl-CoA + Dodecanoyl CoA n C120CoA <-> 3-Oxotetradecanoyl-CoA + Coenzyme A | cytosol | - | WP_011565016.1 | -
Acyl CoA dehydrogenase  2 methylbutnoyl CoA | O2 + 2 2-Methylbutanoyl-CoA -> 2 H2O + 2 Trans-2-Methylbut-2-enoyl-CoA | cytosol | 1.3.99.2 | WP_011564684.1 | -
Acyl CoA dehydrogenase  decanoyl CoA | Nicotinamide adenine dinucleotide + Decanoyl CoA <-> Trans-Dec-2-enoyl-CoA + H+ + Nicotinamide adenine dinucleotide - reduced | cytosol | 1.1.1, 1.3.99.3 | WP_011565422.1 | -
Acyl CoA dehydrogenase  dodecanoyl CoA | Nicotinamide adenine dinucleotide + Dodecanoyl CoA n C120CoA <-> H+ + Nicotinamide adenine dinucleotide - reduced + Trans Dodec 2 enoyl CoA | cytosol | - | WP_011565422.1 | -
3 hydroxyacyl CoA dehydrogenase | Nicotinamide adenine dinucleotide + 3-Hydroxy-2-methylpropanoate -> H+ + Nicotinamide adenine dinucleotide - reduced + S Methylmalonate semialdehyde | cytosol | - | WP_011565017.1 | -

Genes: WP_011565016.1, WP_011564684.1, WP_011565422.1, WP_011565017.1

Subsystem: Lipids